SRR9220541.asm1 (Gibbons-Lab/2021_microbiome_course_data): Lysine degradation
Organism: an organism or community that the file does not name
3 reactions and 4 genes.
The model file names no subsystems; reactions are grouped by the subsystem or pathway that their identifiers have in BiGG, VMH, KEGG or MetaCyc, so a group may be only a fragment of its pathway.

- Acetoacetate + Butanoyl-CoA => Acetoacetyl-CoA + Butyrate (n-C4:0) in the cytosol. BUTCT2, encoded by k141_138_31 and k141_138_32.
- Glutaryl-CoA mitochondria <=> Crotonoyl-CoA + CO2 + H+ in the cytosol. GCDH, encoded by k141_252_80.
- 2 Oxoadipate + Lipoamide + H+ => S-Glutaryldihydrolipoamide + CO2 in the cytosol. OGDE1, encoded by k141_261_161.

Genes: k141_138_31, k141_138_32, k141_252_80, k141_261_161